Plastoquinone biosynthesis in an organism or community that the file does not name
Subsystem of Model Exported from COBRA Toolbox (emilpaulitz/PCM), a genome-scale metabolic model of an organism or community that the file does not name. It holds 4 reactions and 5 genes.

1. L-tyrosine:2-oxoglutarate aminotransferase (R00734), EC 2.6.1.1, 2.6.1.9
   alpha-Ketoglutarate, 2-Oxoglutarate + H+, proton + L-Tyrosine <-> Glutamate + 3-(4-Hydroxyphenyl)pyruvate  (chloroplast)
   Genes: LOC117841403 or LOC117851002 or lcl_NC_048263.1_prot_XP_034577649.1_4085

2. 4-hydroxyphenylpyruvate:oxygen oxidoreductase (hydroxylating,decarboxylating); 1.13.11.27 (R02521)
   O2, oxygen + 3-(4-Hydroxyphenyl)pyruvate -> CO2, carbon dioxide + Homogentisate  (chloroplast)
   Genes: AT1G06570

3. all-trans-nonaprenyl-diphosphate:homogentisate nonaprenyltransferase (decarboxylating); 2.5.1.117 (R08782)
   all-trans-Nonaprenyl diphosphate + Homogentisate <-> CO2, carbon dioxide + Diphosphate, Pyrophosphate + 3 H+, proton + 2-Methyl-6-solanyl-1,4-benzoquinol  (chloroplast)

4. S-adenosyl-L-methionine:2-methyl-6-solanyl-1,4-benzoquinol C3-methyltransferase (R10709), EC 2.1.1.295
   S-Adenosylmethionine + 2-Methyl-6-solanyl-1,4-benzoquinol -> Adenosylhomocysteine + H+, proton + Plastoquinol-9  (chloroplast)
   Genes: LOC117847771

Genes: LOC117841403, LOC117851002, lcl_NC_048263.1_prot_XP_034577649.1_4085, LOC117847771, AT1G06570